One subsystem of Mus musculus (SchroederLabWSU/ecMMU1868-TPS), a genome-scale metabolic model of Mus musculus: 1091 reactions and 60 genes (part 5 of 5).

reaction | equation | compartment | EC | gene rule | PMID
Long-Chain-Fatty-Acid Coenzyme A Ligase | 11Z-Docosenoic Acid + ATP + CoA => 11Z-Docosenoyl Coenzyme A + AMP + Diphosphate | endoplasmic_reticulum | - | Acsbg1 | -
Long-Chain-Fatty-Acid Coenzyme A Ligase | 11Z-Docosenoic Acid + ATP + CoA => 11Z-Docosenoyl Coenzyme A + AMP + Diphosphate | endoplasmic_reticulum | - | Acsl3 | -
Long-Chain-Fatty-Acid Coenzyme A Ligase | 11Z-Docosenoic Acid + ATP + CoA => 11Z-Docosenoyl Coenzyme A + AMP + Diphosphate | endoplasmic_reticulum | - | Acsbg2 | -
Long-Chain-Fatty-Acid Coenzyme A Ligase | 11Z-Docosenoic Acid + ATP + CoA => 11Z-Docosenoyl Coenzyme A + AMP + Diphosphate | endoplasmic_reticulum | - | Slc27a2 | -
Long-Chain-Fatty-Acid Coenzyme A Ligase | 11Z-Docosenoic Acid + ATP + CoA => 11Z-Docosenoyl Coenzyme A + AMP + Diphosphate | endoplasmic_reticulum | - | Acsl1 | -
Long-Chain-Fatty-Acid Coenzyme A Ligase | 11Z-Docosenoic Acid + ATP + CoA => 11Z-Docosenoyl Coenzyme A + AMP + Diphosphate | endoplasmic_reticulum | - | Acsl6 | -
Long-Chain-Fatty-Acid Coenzyme A Ligase | 11Z-Docosenoic Acid + ATP + CoA => 11Z-Docosenoyl Coenzyme A + AMP + Diphosphate | endoplasmic_reticulum | - | Acsl5 | -
Long-Chain-Fatty-Acid Coenzyme A Ligase | Tricosanoic Acid + ATP + CoA => Tricosanoyl Coenzyme A + AMP + Diphosphate | endoplasmic_reticulum | - | Acsl4 | -
Long-Chain-Fatty-Acid Coenzyme A Ligase | Tricosanoic Acid + ATP + CoA => Tricosanoyl Coenzyme A + AMP + Diphosphate | endoplasmic_reticulum | - | Acsbg1 | -
Long-Chain-Fatty-Acid Coenzyme A Ligase | Tricosanoic Acid + ATP + CoA => Tricosanoyl Coenzyme A + AMP + Diphosphate | endoplasmic_reticulum | - | Acsl3 | -
Long-Chain-Fatty-Acid Coenzyme A Ligase | Tricosanoic Acid + ATP + CoA => Tricosanoyl Coenzyme A + AMP + Diphosphate | endoplasmic_reticulum | - | Acsbg2 | -
Long-Chain-Fatty-Acid Coenzyme A Ligase | Tricosanoic Acid + ATP + CoA => Tricosanoyl Coenzyme A + AMP + Diphosphate | endoplasmic_reticulum | - | Slc27a2 | -
Long-Chain-Fatty-Acid Coenzyme A Ligase | Tricosanoic Acid + ATP + CoA => Tricosanoyl Coenzyme A + AMP + Diphosphate | endoplasmic_reticulum | - | Acsl1 | -
Long-Chain-Fatty-Acid Coenzyme A Ligase | Tricosanoic Acid + ATP + CoA => Tricosanoyl Coenzyme A + AMP + Diphosphate | endoplasmic_reticulum | - | Acsl6 | -
Long-Chain-Fatty-Acid Coenzyme A Ligase | Tricosanoic Acid + ATP + CoA => Tricosanoyl Coenzyme A + AMP + Diphosphate | endoplasmic_reticulum | - | Acsl5 | -
Long-Chain-Fatty-Acid Coenzyme A Ligase | ATP + CoA + Lignocerate => AMP + Diphosphate + Tetracosanoyl Coenzyme A | endoplasmic_reticulum | - | Acsl4 | -
Long-Chain-Fatty-Acid Coenzyme A Ligase | ATP + CoA + Lignocerate => AMP + Diphosphate + Tetracosanoyl Coenzyme A | endoplasmic_reticulum | - | Acsbg1 | -
Long-Chain-Fatty-Acid Coenzyme A Ligase | ATP + CoA + Lignocerate => AMP + Diphosphate + Tetracosanoyl Coenzyme A | endoplasmic_reticulum | - | Acsl3 | -
Long-Chain-Fatty-Acid Coenzyme A Ligase | ATP + CoA + Lignocerate => AMP + Diphosphate + Tetracosanoyl Coenzyme A | endoplasmic_reticulum | - | Acsbg2 | -
Long-Chain-Fatty-Acid Coenzyme A Ligase | ATP + CoA + Lignocerate => AMP + Diphosphate + Tetracosanoyl Coenzyme A | endoplasmic_reticulum | - | Slc27a2 | -
Long-Chain-Fatty-Acid Coenzyme A Ligase | ATP + CoA + Lignocerate => AMP + Diphosphate + Tetracosanoyl Coenzyme A | endoplasmic_reticulum | - | Acsl1 | -
Long-Chain-Fatty-Acid Coenzyme A Ligase | ATP + CoA + Lignocerate => AMP + Diphosphate + Tetracosanoyl Coenzyme A | endoplasmic_reticulum | - | Acsl6 | -
Long-Chain-Fatty-Acid Coenzyme A Ligase | ATP + CoA + Lignocerate => AMP + Diphosphate + Tetracosanoyl Coenzyme A | endoplasmic_reticulum | - | Acsl5 | -
Long-Chain-Fatty-Acid Coenzyme A Ligase | ATP + CoA + Nervonic Acid => AMP + Cis-15-Tetracosenoyl Coenzyme A + Diphosphate | endoplasmic_reticulum | - | Acsl4 | -
Long-Chain-Fatty-Acid Coenzyme A Ligase | ATP + CoA + Nervonic Acid => AMP + Cis-15-Tetracosenoyl Coenzyme A + Diphosphate | endoplasmic_reticulum | - | Acsbg1 | -
Long-Chain-Fatty-Acid Coenzyme A Ligase | ATP + CoA + Nervonic Acid => AMP + Cis-15-Tetracosenoyl Coenzyme A + Diphosphate | endoplasmic_reticulum | - | Acsl3 | -
Long-Chain-Fatty-Acid Coenzyme A Ligase | ATP + CoA + Nervonic Acid => AMP + Cis-15-Tetracosenoyl Coenzyme A + Diphosphate | endoplasmic_reticulum | - | Acsbg2 | -
Long-Chain-Fatty-Acid Coenzyme A Ligase | ATP + CoA + Nervonic Acid => AMP + Cis-15-Tetracosenoyl Coenzyme A + Diphosphate | endoplasmic_reticulum | - | Slc27a2 | -
Long-Chain-Fatty-Acid Coenzyme A Ligase | ATP + CoA + Nervonic Acid => AMP + Cis-15-Tetracosenoyl Coenzyme A + Diphosphate | endoplasmic_reticulum | - | Acsl1 | -
Long-Chain-Fatty-Acid Coenzyme A Ligase | ATP + CoA + Nervonic Acid => AMP + Cis-15-Tetracosenoyl Coenzyme A + Diphosphate | endoplasmic_reticulum | - | Acsl6 | -
Long-Chain-Fatty-Acid Coenzyme A Ligase | ATP + CoA + Nervonic Acid => AMP + Cis-15-Tetracosenoyl Coenzyme A + Diphosphate | endoplasmic_reticulum | - | Acsl5 | -
Long-Chain-Fatty-Acid Coenzyme A Ligase | ATP + CoA + Cerotic Acid => AMP + Hexacosanoyl Coenzyme A + Diphosphate | endoplasmic_reticulum | - | Acsl4 | -
Long-Chain-Fatty-Acid Coenzyme A Ligase | ATP + CoA + Cerotic Acid => AMP + Hexacosanoyl Coenzyme A + Diphosphate | endoplasmic_reticulum | - | Acsbg1 | -
Long-Chain-Fatty-Acid Coenzyme A Ligase | ATP + CoA + Cerotic Acid => AMP + Hexacosanoyl Coenzyme A + Diphosphate | endoplasmic_reticulum | - | Acsl3 | -
Long-Chain-Fatty-Acid Coenzyme A Ligase | ATP + CoA + Cerotic Acid => AMP + Hexacosanoyl Coenzyme A + Diphosphate | endoplasmic_reticulum | - | Acsbg2 | -
Long-Chain-Fatty-Acid Coenzyme A Ligase | ATP + CoA + Cerotic Acid => AMP + Hexacosanoyl Coenzyme A + Diphosphate | endoplasmic_reticulum | - | Slc27a2 | -
Long-Chain-Fatty-Acid Coenzyme A Ligase | ATP + CoA + Cerotic Acid => AMP + Hexacosanoyl Coenzyme A + Diphosphate | endoplasmic_reticulum | - | Acsl1 | -
Long-Chain-Fatty-Acid Coenzyme A Ligase | ATP + CoA + Cerotic Acid => AMP + Hexacosanoyl Coenzyme A + Diphosphate | endoplasmic_reticulum | - | Acsl6 | -
Long-Chain-Fatty-Acid Coenzyme A Ligase | ATP + CoA + Cerotic Acid => AMP + Hexacosanoyl Coenzyme A + Diphosphate | endoplasmic_reticulum | - | Acsl5 | -
Long-Chain-Fatty-Acid Coenzyme A Ligase | 17Z-Hexacosenoic Acid + ATP + CoA => 17Z-Hexacosenoyl Coenzyme A + AMP + Diphosphate | endoplasmic_reticulum | - | Acsl4 | -
Long-Chain-Fatty-Acid Coenzyme A Ligase | 17Z-Hexacosenoic Acid + ATP + CoA => 17Z-Hexacosenoyl Coenzyme A + AMP + Diphosphate | endoplasmic_reticulum | - | Acsbg1 | -
Long-Chain-Fatty-Acid Coenzyme A Ligase | 17Z-Hexacosenoic Acid + ATP + CoA => 17Z-Hexacosenoyl Coenzyme A + AMP + Diphosphate | endoplasmic_reticulum | - | Acsl3 | -
Long-Chain-Fatty-Acid Coenzyme A Ligase | 17Z-Hexacosenoic Acid + ATP + CoA => 17Z-Hexacosenoyl Coenzyme A + AMP + Diphosphate | endoplasmic_reticulum | - | Acsbg2 | -
Long-Chain-Fatty-Acid Coenzyme A Ligase | 17Z-Hexacosenoic Acid + ATP + CoA => 17Z-Hexacosenoyl Coenzyme A + AMP + Diphosphate | endoplasmic_reticulum | - | Slc27a2 | -
Long-Chain-Fatty-Acid Coenzyme A Ligase | 17Z-Hexacosenoic Acid + ATP + CoA => 17Z-Hexacosenoyl Coenzyme A + AMP + Diphosphate | endoplasmic_reticulum | - | Acsl1 | -
Long-Chain-Fatty-Acid Coenzyme A Ligase | 17Z-Hexacosenoic Acid + ATP + CoA => 17Z-Hexacosenoyl Coenzyme A + AMP + Diphosphate | endoplasmic_reticulum | - | Acsl6 | -
Long-Chain-Fatty-Acid Coenzyme A Ligase | 17Z-Hexacosenoic Acid + ATP + CoA => 17Z-Hexacosenoyl Coenzyme A + AMP + Diphosphate | endoplasmic_reticulum | - | Acsl5 | -
Long-Chain-Fatty-Acid Coenzyme A Ligase | ATP + CoA + Stearidonic Acid C18:4, N-3 => AMP + Diphosphate + Stearidonoyl Coenzyme A | endoplasmic_reticulum | - | Acsl4 | -
Long-Chain-Fatty-Acid Coenzyme A Ligase | ATP + CoA + Stearidonic Acid C18:4, N-3 => AMP + Diphosphate + Stearidonoyl Coenzyme A | endoplasmic_reticulum | - | Acsbg1 | -
Long-Chain-Fatty-Acid Coenzyme A Ligase | ATP + CoA + Stearidonic Acid C18:4, N-3 => AMP + Diphosphate + Stearidonoyl Coenzyme A | endoplasmic_reticulum | - | Acsl3 | -
Long-Chain-Fatty-Acid Coenzyme A Ligase | ATP + CoA + Stearidonic Acid C18:4, N-3 => AMP + Diphosphate + Stearidonoyl Coenzyme A | endoplasmic_reticulum | - | Acsbg2 | -
Long-Chain-Fatty-Acid Coenzyme A Ligase | ATP + CoA + Stearidonic Acid C18:4, N-3 => AMP + Diphosphate + Stearidonoyl Coenzyme A | endoplasmic_reticulum | - | Slc27a2 | -
Long-Chain-Fatty-Acid Coenzyme A Ligase | ATP + CoA + Stearidonic Acid C18:4, N-3 => AMP + Diphosphate + Stearidonoyl Coenzyme A | endoplasmic_reticulum | - | Acsl1 | -
Long-Chain-Fatty-Acid Coenzyme A Ligase | ATP + CoA + Stearidonic Acid C18:4, N-3 => AMP + Diphosphate + Stearidonoyl Coenzyme A | endoplasmic_reticulum | - | Acsl6 | -
Long-Chain-Fatty-Acid Coenzyme A Ligase | ATP + CoA + Stearidonic Acid C18:4, N-3 => AMP + Diphosphate + Stearidonoyl Coenzyme A | endoplasmic_reticulum | - | Acsl5 | -
Long-Chain-Fatty-Acid Coenzyme A Ligase | ATP + CoA + Omega-3-Arachidonic Acid => AMP + (8Z,11Z,14Z,17Z)-Eicosatetraenoyl Coenzyme A + Diphosphate | endoplasmic_reticulum | - | Acsl4 | -
Long-Chain-Fatty-Acid Coenzyme A Ligase | ATP + CoA + Omega-3-Arachidonic Acid => AMP + (8Z,11Z,14Z,17Z)-Eicosatetraenoyl Coenzyme A + Diphosphate | endoplasmic_reticulum | - | Acsbg1 | -
Long-Chain-Fatty-Acid Coenzyme A Ligase | ATP + CoA + Omega-3-Arachidonic Acid => AMP + (8Z,11Z,14Z,17Z)-Eicosatetraenoyl Coenzyme A + Diphosphate | endoplasmic_reticulum | - | Acsl3 | -
Long-Chain-Fatty-Acid Coenzyme A Ligase | ATP + CoA + Omega-3-Arachidonic Acid => AMP + (8Z,11Z,14Z,17Z)-Eicosatetraenoyl Coenzyme A + Diphosphate | endoplasmic_reticulum | - | Acsbg2 | -
Long-Chain-Fatty-Acid Coenzyme A Ligase | ATP + CoA + Omega-3-Arachidonic Acid => AMP + (8Z,11Z,14Z,17Z)-Eicosatetraenoyl Coenzyme A + Diphosphate | endoplasmic_reticulum | - | Slc27a2 | -
Long-Chain-Fatty-Acid Coenzyme A Ligase | ATP + CoA + Omega-3-Arachidonic Acid => AMP + (8Z,11Z,14Z,17Z)-Eicosatetraenoyl Coenzyme A + Diphosphate | endoplasmic_reticulum | - | Acsl1 | -
Long-Chain-Fatty-Acid Coenzyme A Ligase | ATP + CoA + Omega-3-Arachidonic Acid => AMP + (8Z,11Z,14Z,17Z)-Eicosatetraenoyl Coenzyme A + Diphosphate | endoplasmic_reticulum | - | Acsl6 | -
Long-Chain-Fatty-Acid Coenzyme A Ligase | ATP + CoA + Omega-3-Arachidonic Acid => AMP + (8Z,11Z,14Z,17Z)-Eicosatetraenoyl Coenzyme A + Diphosphate | endoplasmic_reticulum | - | Acsl5 | -
Long-Chain-Fatty-Acid Coenzyme A Ligase | ATP + Docosapentaenoic Acid + CoA => AMP + Docosa-7,10,13,16,19-All-Cis-Pentaenoyl Coenzyme A + Diphosphate | endoplasmic_reticulum | - | Acsl4 | -
Long-Chain-Fatty-Acid Coenzyme A Ligase | ATP + Docosapentaenoic Acid + CoA => AMP + Docosa-7,10,13,16,19-All-Cis-Pentaenoyl Coenzyme A + Diphosphate | endoplasmic_reticulum | - | Acsbg1 | -
Long-Chain-Fatty-Acid Coenzyme A Ligase | ATP + Docosapentaenoic Acid + CoA => AMP + Docosa-7,10,13,16,19-All-Cis-Pentaenoyl Coenzyme A + Diphosphate | endoplasmic_reticulum | - | Acsl3 | -
Long-Chain-Fatty-Acid Coenzyme A Ligase | ATP + Docosapentaenoic Acid + CoA => AMP + Docosa-7,10,13,16,19-All-Cis-Pentaenoyl Coenzyme A + Diphosphate | endoplasmic_reticulum | - | Acsbg2 | -
Long-Chain-Fatty-Acid Coenzyme A Ligase | ATP + Docosapentaenoic Acid + CoA => AMP + Docosa-7,10,13,16,19-All-Cis-Pentaenoyl Coenzyme A + Diphosphate | endoplasmic_reticulum | - | Slc27a2 | -
Long-Chain-Fatty-Acid Coenzyme A Ligase | ATP + Docosapentaenoic Acid + CoA => AMP + Docosa-7,10,13,16,19-All-Cis-Pentaenoyl Coenzyme A + Diphosphate | endoplasmic_reticulum | - | Acsl1 | -
Long-Chain-Fatty-Acid Coenzyme A Ligase | ATP + Docosapentaenoic Acid + CoA => AMP + Docosa-7,10,13,16,19-All-Cis-Pentaenoyl Coenzyme A + Diphosphate | endoplasmic_reticulum | - | Acsl6 | -
Long-Chain-Fatty-Acid Coenzyme A Ligase | ATP + Docosapentaenoic Acid + CoA => AMP + Docosa-7,10,13,16,19-All-Cis-Pentaenoyl Coenzyme A + Diphosphate | endoplasmic_reticulum | - | Acsl5 | -
Long-Chain-Fatty-Acid Coenzyme A Ligase | ATP + CoA + 9Z,12Z,15Z,18Z,21Z-Tetracosapentaenoic Acid => AMP + Diphosphate + (9Z,12Z,15Z,18Z,21Z)-Tetracosapentaenoyl Coenzyme A | endoplasmic_reticulum | - | Acsl4 | -
Long-Chain-Fatty-Acid Coenzyme A Ligase | ATP + CoA + 9Z,12Z,15Z,18Z,21Z-Tetracosapentaenoic Acid => AMP + Diphosphate + (9Z,12Z,15Z,18Z,21Z)-Tetracosapentaenoyl Coenzyme A | endoplasmic_reticulum | - | Acsbg1 | -
Long-Chain-Fatty-Acid Coenzyme A Ligase | ATP + CoA + 9Z,12Z,15Z,18Z,21Z-Tetracosapentaenoic Acid => AMP + Diphosphate + (9Z,12Z,15Z,18Z,21Z)-Tetracosapentaenoyl Coenzyme A | endoplasmic_reticulum | - | Acsl3 | -
Long-Chain-Fatty-Acid Coenzyme A Ligase | ATP + CoA + 9Z,12Z,15Z,18Z,21Z-Tetracosapentaenoic Acid => AMP + Diphosphate + (9Z,12Z,15Z,18Z,21Z)-Tetracosapentaenoyl Coenzyme A | endoplasmic_reticulum | - | Acsbg2 | -
Long-Chain-Fatty-Acid Coenzyme A Ligase | ATP + CoA + 9Z,12Z,15Z,18Z,21Z-Tetracosapentaenoic Acid => AMP + Diphosphate + (9Z,12Z,15Z,18Z,21Z)-Tetracosapentaenoyl Coenzyme A | endoplasmic_reticulum | - | Slc27a2 | -
Long-Chain-Fatty-Acid Coenzyme A Ligase | ATP + CoA + 9Z,12Z,15Z,18Z,21Z-Tetracosapentaenoic Acid => AMP + Diphosphate + (9Z,12Z,15Z,18Z,21Z)-Tetracosapentaenoyl Coenzyme A | endoplasmic_reticulum | - | Acsl1 | -
Long-Chain-Fatty-Acid Coenzyme A Ligase | ATP + CoA + 9Z,12Z,15Z,18Z,21Z-Tetracosapentaenoic Acid => AMP + Diphosphate + (9Z,12Z,15Z,18Z,21Z)-Tetracosapentaenoyl Coenzyme A | endoplasmic_reticulum | - | Acsl6 | -
Long-Chain-Fatty-Acid Coenzyme A Ligase | ATP + CoA + 9Z,12Z,15Z,18Z,21Z-Tetracosapentaenoic Acid => AMP + Diphosphate + (9Z,12Z,15Z,18Z,21Z)-Tetracosapentaenoyl Coenzyme A | endoplasmic_reticulum | - | Acsl5 | -
Long-Chain-Fatty-Acid Coenzyme A Ligase | ATP + CoA + Cervonic Acid, C22:6 N-3 => AMP + Cervonyl Coenzyme A + Diphosphate | endoplasmic_reticulum | - | Acsl4 | -
Long-Chain-Fatty-Acid Coenzyme A Ligase | ATP + CoA + Cervonic Acid, C22:6 N-3 => AMP + Cervonyl Coenzyme A + Diphosphate | endoplasmic_reticulum | - | Acsbg1 | -
Long-Chain-Fatty-Acid Coenzyme A Ligase | ATP + CoA + Cervonic Acid, C22:6 N-3 => AMP + Cervonyl Coenzyme A + Diphosphate | endoplasmic_reticulum | - | Acsl3 | -
Long-Chain-Fatty-Acid Coenzyme A Ligase | ATP + CoA + Cervonic Acid, C22:6 N-3 => AMP + Cervonyl Coenzyme A + Diphosphate | endoplasmic_reticulum | - | Acsbg2 | -
Long-Chain-Fatty-Acid Coenzyme A Ligase | ATP + CoA + Cervonic Acid, C22:6 N-3 => AMP + Cervonyl Coenzyme A + Diphosphate | endoplasmic_reticulum | - | Slc27a2 | -
Long-Chain-Fatty-Acid Coenzyme A Ligase | ATP + CoA + Cervonic Acid, C22:6 N-3 => AMP + Cervonyl Coenzyme A + Diphosphate | endoplasmic_reticulum | - | Acsl1 | -
Long-Chain-Fatty-Acid Coenzyme A Ligase | ATP + CoA + Cervonic Acid, C22:6 N-3 => AMP + Cervonyl Coenzyme A + Diphosphate | endoplasmic_reticulum | - | Acsl6 | -
Long-Chain-Fatty-Acid Coenzyme A Ligase | ATP + CoA + Cervonic Acid, C22:6 N-3 => AMP + Cervonyl Coenzyme A + Diphosphate | endoplasmic_reticulum | - | Acsl5 | -
Long-Chain-Fatty-Acid Coenzyme A Ligase | 11Z,14Z,17Z-Eicosatrienoic Acid + ATP + CoA => 11Z,14Z,17Z-Eicosatrienoyl Coenzyme A + AMP + Diphosphate | endoplasmic_reticulum | - | Acsl4 | -
Long-Chain-Fatty-Acid Coenzyme A Ligase | 11Z,14Z,17Z-Eicosatrienoic Acid + ATP + CoA => 11Z,14Z,17Z-Eicosatrienoyl Coenzyme A + AMP + Diphosphate | endoplasmic_reticulum | - | Acsbg1 | -
Long-Chain-Fatty-Acid Coenzyme A Ligase | 11Z,14Z,17Z-Eicosatrienoic Acid + ATP + CoA => 11Z,14Z,17Z-Eicosatrienoyl Coenzyme A + AMP + Diphosphate | endoplasmic_reticulum | - | Acsl3 | -
Long-Chain-Fatty-Acid Coenzyme A Ligase | 11Z,14Z,17Z-Eicosatrienoic Acid + ATP + CoA => 11Z,14Z,17Z-Eicosatrienoyl Coenzyme A + AMP + Diphosphate | endoplasmic_reticulum | - | Acsbg2 | -
Long-Chain-Fatty-Acid Coenzyme A Ligase | 11Z,14Z,17Z-Eicosatrienoic Acid + ATP + CoA => 11Z,14Z,17Z-Eicosatrienoyl Coenzyme A + AMP + Diphosphate | endoplasmic_reticulum | - | Slc27a2 | -
Long-Chain-Fatty-Acid Coenzyme A Ligase | 11Z,14Z,17Z-Eicosatrienoic Acid + ATP + CoA => 11Z,14Z,17Z-Eicosatrienoyl Coenzyme A + AMP + Diphosphate | endoplasmic_reticulum | - | Acsl1 | -
Long-Chain-Fatty-Acid Coenzyme A Ligase | 11Z,14Z,17Z-Eicosatrienoic Acid + ATP + CoA => 11Z,14Z,17Z-Eicosatrienoyl Coenzyme A + AMP + Diphosphate | endoplasmic_reticulum | - | Acsl6 | -
Long-Chain-Fatty-Acid Coenzyme A Ligase | 11Z,14Z,17Z-Eicosatrienoic Acid + ATP + CoA => 11Z,14Z,17Z-Eicosatrienoyl Coenzyme A + AMP + Diphosphate | endoplasmic_reticulum | - | Acsl5 | -
Long-Chain-Fatty-Acid Coenzyme A Ligase | 13Z,16Z,19Z-Docosatrienoic Acid + ATP + CoA => 13Z,16Z,19Z-Docosatrienoyl Coenzyme A + AMP + Diphosphate | endoplasmic_reticulum | - | Acsl4 | -
Long-Chain-Fatty-Acid Coenzyme A Ligase | 13Z,16Z,19Z-Docosatrienoic Acid + ATP + CoA => 13Z,16Z,19Z-Docosatrienoyl Coenzyme A + AMP + Diphosphate | endoplasmic_reticulum | - | Acsbg1 | -
Long-Chain-Fatty-Acid Coenzyme A Ligase | 13Z,16Z,19Z-Docosatrienoic Acid + ATP + CoA => 13Z,16Z,19Z-Docosatrienoyl Coenzyme A + AMP + Diphosphate | endoplasmic_reticulum | - | Acsl3 | -
Long-Chain-Fatty-Acid Coenzyme A Ligase | 13Z,16Z,19Z-Docosatrienoic Acid + ATP + CoA => 13Z,16Z,19Z-Docosatrienoyl Coenzyme A + AMP + Diphosphate | endoplasmic_reticulum | - | Acsbg2 | -
Long-Chain-Fatty-Acid Coenzyme A Ligase | 13Z,16Z,19Z-Docosatrienoic Acid + ATP + CoA => 13Z,16Z,19Z-Docosatrienoyl Coenzyme A + AMP + Diphosphate | endoplasmic_reticulum | - | Slc27a2 | -
Long-Chain-Fatty-Acid Coenzyme A Ligase | 13Z,16Z,19Z-Docosatrienoic Acid + ATP + CoA => 13Z,16Z,19Z-Docosatrienoyl Coenzyme A + AMP + Diphosphate | endoplasmic_reticulum | - | Acsl1 | -
Long-Chain-Fatty-Acid Coenzyme A Ligase | 13Z,16Z,19Z-Docosatrienoic Acid + ATP + CoA => 13Z,16Z,19Z-Docosatrienoyl Coenzyme A + AMP + Diphosphate | endoplasmic_reticulum | - | Acsl6 | -
Long-Chain-Fatty-Acid Coenzyme A Ligase | 13Z,16Z,19Z-Docosatrienoic Acid + ATP + CoA => 13Z,16Z,19Z-Docosatrienoyl Coenzyme A + AMP + Diphosphate | endoplasmic_reticulum | - | Acsl5 | -
Long-Chain-Fatty-Acid Coenzyme A Ligase | ATP + CoA + Dihomo-Gamma-Linolenate => AMP + Dihomo-Gamma-Linolenyl Coenzyme A + Diphosphate | endoplasmic_reticulum | - | Acsl4 | -
Long-Chain-Fatty-Acid Coenzyme A Ligase | ATP + CoA + Dihomo-Gamma-Linolenate => AMP + Dihomo-Gamma-Linolenyl Coenzyme A + Diphosphate | endoplasmic_reticulum | - | Acsbg1 | -
Long-Chain-Fatty-Acid Coenzyme A Ligase | ATP + CoA + Dihomo-Gamma-Linolenate => AMP + Dihomo-Gamma-Linolenyl Coenzyme A + Diphosphate | endoplasmic_reticulum | - | Acsl3 | -
Long-Chain-Fatty-Acid Coenzyme A Ligase | ATP + CoA + Dihomo-Gamma-Linolenate => AMP + Dihomo-Gamma-Linolenyl Coenzyme A + Diphosphate | endoplasmic_reticulum | - | Acsbg2 | -
Long-Chain-Fatty-Acid Coenzyme A Ligase | ATP + CoA + Dihomo-Gamma-Linolenate => AMP + Dihomo-Gamma-Linolenyl Coenzyme A + Diphosphate | endoplasmic_reticulum | - | Slc27a2 | -
Long-Chain-Fatty-Acid Coenzyme A Ligase | ATP + CoA + Dihomo-Gamma-Linolenate => AMP + Dihomo-Gamma-Linolenyl Coenzyme A + Diphosphate | endoplasmic_reticulum | - | Acsl1 | -
Long-Chain-Fatty-Acid Coenzyme A Ligase | ATP + CoA + Dihomo-Gamma-Linolenate => AMP + Dihomo-Gamma-Linolenyl Coenzyme A + Diphosphate | endoplasmic_reticulum | - | Acsl6 | -
Long-Chain-Fatty-Acid Coenzyme A Ligase | ATP + CoA + Dihomo-Gamma-Linolenate => AMP + Dihomo-Gamma-Linolenyl Coenzyme A + Diphosphate | endoplasmic_reticulum | - | Acsl5 | -
Long-Chain-Fatty-Acid Coenzyme A Ligase | Adrenic Acid + ATP + CoA => Adrenoyl Coenzyme A + AMP + Diphosphate | endoplasmic_reticulum | - | Acsl4 | -
Long-Chain-Fatty-Acid Coenzyme A Ligase | Adrenic Acid + ATP + CoA => Adrenoyl Coenzyme A + AMP + Diphosphate | endoplasmic_reticulum | - | Acsbg1 | -
Long-Chain-Fatty-Acid Coenzyme A Ligase | Adrenic Acid + ATP + CoA => Adrenoyl Coenzyme A + AMP + Diphosphate | endoplasmic_reticulum | - | Acsl3 | -
Long-Chain-Fatty-Acid Coenzyme A Ligase | Adrenic Acid + ATP + CoA => Adrenoyl Coenzyme A + AMP + Diphosphate | endoplasmic_reticulum | - | Acsbg2 | -
Long-Chain-Fatty-Acid Coenzyme A Ligase | Adrenic Acid + ATP + CoA => Adrenoyl Coenzyme A + AMP + Diphosphate | endoplasmic_reticulum | - | Slc27a2 | -
Long-Chain-Fatty-Acid Coenzyme A Ligase | Adrenic Acid + ATP + CoA => Adrenoyl Coenzyme A + AMP + Diphosphate | endoplasmic_reticulum | - | Acsl1 | -
Long-Chain-Fatty-Acid Coenzyme A Ligase | Adrenic Acid + ATP + CoA => Adrenoyl Coenzyme A + AMP + Diphosphate | endoplasmic_reticulum | - | Acsl6 | -
Long-Chain-Fatty-Acid Coenzyme A Ligase | Adrenic Acid + ATP + CoA => Adrenoyl Coenzyme A + AMP + Diphosphate | endoplasmic_reticulum | - | Acsl5 | -
Long-Chain-Fatty-Acid Coenzyme A Ligase | ATP + CoA + 9Z,12Z,15Z,18Z-Tetracosatetraenoic Acid => AMP + Diphosphate + (9Z,12Z,15Z,18Z)-Tetracosatetraenoyl Coenzyme A | endoplasmic_reticulum | - | Acsl4 | -
Long-Chain-Fatty-Acid Coenzyme A Ligase | ATP + CoA + 9Z,12Z,15Z,18Z-Tetracosatetraenoic Acid => AMP + Diphosphate + (9Z,12Z,15Z,18Z)-Tetracosatetraenoyl Coenzyme A | endoplasmic_reticulum | - | Acsbg1 | -
Long-Chain-Fatty-Acid Coenzyme A Ligase | ATP + CoA + 9Z,12Z,15Z,18Z-Tetracosatetraenoic Acid => AMP + Diphosphate + (9Z,12Z,15Z,18Z)-Tetracosatetraenoyl Coenzyme A | endoplasmic_reticulum | - | Acsl3 | -
Long-Chain-Fatty-Acid Coenzyme A Ligase | ATP + CoA + 9Z,12Z,15Z,18Z-Tetracosatetraenoic Acid => AMP + Diphosphate + (9Z,12Z,15Z,18Z)-Tetracosatetraenoyl Coenzyme A | endoplasmic_reticulum | - | Acsbg2 | -
Long-Chain-Fatty-Acid Coenzyme A Ligase | ATP + CoA + 9Z,12Z,15Z,18Z-Tetracosatetraenoic Acid => AMP + Diphosphate + (9Z,12Z,15Z,18Z)-Tetracosatetraenoyl Coenzyme A | endoplasmic_reticulum | - | Slc27a2 | -
Long-Chain-Fatty-Acid Coenzyme A Ligase | ATP + CoA + 9Z,12Z,15Z,18Z-Tetracosatetraenoic Acid => AMP + Diphosphate + (9Z,12Z,15Z,18Z)-Tetracosatetraenoyl Coenzyme A | endoplasmic_reticulum | - | Acsl1 | -
Long-Chain-Fatty-Acid Coenzyme A Ligase | ATP + CoA + 9Z,12Z,15Z,18Z-Tetracosatetraenoic Acid => AMP + Diphosphate + (9Z,12Z,15Z,18Z)-Tetracosatetraenoyl Coenzyme A | endoplasmic_reticulum | - | Acsl6 | -
Long-Chain-Fatty-Acid Coenzyme A Ligase | ATP + CoA + 9Z,12Z,15Z,18Z-Tetracosatetraenoic Acid => AMP + Diphosphate + (9Z,12Z,15Z,18Z)-Tetracosatetraenoyl Coenzyme A | endoplasmic_reticulum | - | Acsl5 | -
Long-Chain-Fatty-Acid Coenzyme A Ligase | ATP + CoA + (4Z,7Z,10Z,13Z,16Z)-Docosa-4,7,10,13,16-Pentaenoic Acid => AMP + (4Z,7Z,10Z,13Z,16Z)-Docosapentaenoyl Coenzyme A + Diphosphate | endoplasmic_reticulum | - | Acsl4 | -
Long-Chain-Fatty-Acid Coenzyme A Ligase | ATP + CoA + (4Z,7Z,10Z,13Z,16Z)-Docosa-4,7,10,13,16-Pentaenoic Acid => AMP + (4Z,7Z,10Z,13Z,16Z)-Docosapentaenoyl Coenzyme A + Diphosphate | endoplasmic_reticulum | - | Acsbg1 | -
Long-Chain-Fatty-Acid Coenzyme A Ligase | ATP + CoA + (4Z,7Z,10Z,13Z,16Z)-Docosa-4,7,10,13,16-Pentaenoic Acid => AMP + (4Z,7Z,10Z,13Z,16Z)-Docosapentaenoyl Coenzyme A + Diphosphate | endoplasmic_reticulum | - | Acsl3 | -
Long-Chain-Fatty-Acid Coenzyme A Ligase | ATP + CoA + (4Z,7Z,10Z,13Z,16Z)-Docosa-4,7,10,13,16-Pentaenoic Acid => AMP + (4Z,7Z,10Z,13Z,16Z)-Docosapentaenoyl Coenzyme A + Diphosphate | endoplasmic_reticulum | - | Acsbg2 | -
Long-Chain-Fatty-Acid Coenzyme A Ligase | ATP + CoA + (4Z,7Z,10Z,13Z,16Z)-Docosa-4,7,10,13,16-Pentaenoic Acid => AMP + (4Z,7Z,10Z,13Z,16Z)-Docosapentaenoyl Coenzyme A + Diphosphate | endoplasmic_reticulum | - | Slc27a2 | -
Long-Chain-Fatty-Acid Coenzyme A Ligase | ATP + CoA + (4Z,7Z,10Z,13Z,16Z)-Docosa-4,7,10,13,16-Pentaenoic Acid => AMP + (4Z,7Z,10Z,13Z,16Z)-Docosapentaenoyl Coenzyme A + Diphosphate | endoplasmic_reticulum | - | Acsl1 | -
Long-Chain-Fatty-Acid Coenzyme A Ligase | ATP + CoA + (4Z,7Z,10Z,13Z,16Z)-Docosa-4,7,10,13,16-Pentaenoic Acid => AMP + (4Z,7Z,10Z,13Z,16Z)-Docosapentaenoyl Coenzyme A + Diphosphate | endoplasmic_reticulum | - | Acsl6 | -
Long-Chain-Fatty-Acid Coenzyme A Ligase | ATP + CoA + (4Z,7Z,10Z,13Z,16Z)-Docosa-4,7,10,13,16-Pentaenoic Acid => AMP + (4Z,7Z,10Z,13Z,16Z)-Docosapentaenoyl Coenzyme A + Diphosphate | endoplasmic_reticulum | - | Acsl5 | -
Long-Chain-Fatty-Acid Coenzyme A Ligase | 11Z,14Z-Eicosadienoic Acid + ATP + CoA => (11Z,14Z)-Icosadienoyl Coenzyme A + AMP + Diphosphate | endoplasmic_reticulum | - | Acsl4 | -
Long-Chain-Fatty-Acid Coenzyme A Ligase | 11Z,14Z-Eicosadienoic Acid + ATP + CoA => (11Z,14Z)-Icosadienoyl Coenzyme A + AMP + Diphosphate | endoplasmic_reticulum | - | Acsbg1 | -
Long-Chain-Fatty-Acid Coenzyme A Ligase | 11Z,14Z-Eicosadienoic Acid + ATP + CoA => (11Z,14Z)-Icosadienoyl Coenzyme A + AMP + Diphosphate | endoplasmic_reticulum | - | Acsl3 | -
Long-Chain-Fatty-Acid Coenzyme A Ligase | 11Z,14Z-Eicosadienoic Acid + ATP + CoA => (11Z,14Z)-Icosadienoyl Coenzyme A + AMP + Diphosphate | endoplasmic_reticulum | - | Acsbg2 | -
Long-Chain-Fatty-Acid Coenzyme A Ligase | 11Z,14Z-Eicosadienoic Acid + ATP + CoA => (11Z,14Z)-Icosadienoyl Coenzyme A + AMP + Diphosphate | endoplasmic_reticulum | - | Slc27a2 | -
Long-Chain-Fatty-Acid Coenzyme A Ligase | 11Z,14Z-Eicosadienoic Acid + ATP + CoA => (11Z,14Z)-Icosadienoyl Coenzyme A + AMP + Diphosphate | endoplasmic_reticulum | - | Acsl1 | -
Long-Chain-Fatty-Acid Coenzyme A Ligase | 11Z,14Z-Eicosadienoic Acid + ATP + CoA => (11Z,14Z)-Icosadienoyl Coenzyme A + AMP + Diphosphate | endoplasmic_reticulum | - | Acsl6 | -
Long-Chain-Fatty-Acid Coenzyme A Ligase | 11Z,14Z-Eicosadienoic Acid + ATP + CoA => (11Z,14Z)-Icosadienoyl Coenzyme A + AMP + Diphosphate | endoplasmic_reticulum | - | Acsl5 | -
Long-Chain-Fatty-Acid Coenzyme A Ligase | 13Z,16Z-Docosadienoic Acid + ATP + CoA => 13Z,16Z-Docosadienoyl Coenzyme A + AMP + Diphosphate | endoplasmic_reticulum | - | Acsl4 | -
Long-Chain-Fatty-Acid Coenzyme A Ligase | 13Z,16Z-Docosadienoic Acid + ATP + CoA => 13Z,16Z-Docosadienoyl Coenzyme A + AMP + Diphosphate | endoplasmic_reticulum | - | Acsbg1 | -
Long-Chain-Fatty-Acid Coenzyme A Ligase | 13Z,16Z-Docosadienoic Acid + ATP + CoA => 13Z,16Z-Docosadienoyl Coenzyme A + AMP + Diphosphate | endoplasmic_reticulum | - | Acsl3 | -
Long-Chain-Fatty-Acid Coenzyme A Ligase | 13Z,16Z-Docosadienoic Acid + ATP + CoA => 13Z,16Z-Docosadienoyl Coenzyme A + AMP + Diphosphate | endoplasmic_reticulum | - | Acsbg2 | -
Long-Chain-Fatty-Acid Coenzyme A Ligase | 13Z,16Z-Docosadienoic Acid + ATP + CoA => 13Z,16Z-Docosadienoyl Coenzyme A + AMP + Diphosphate | endoplasmic_reticulum | - | Slc27a2 | -
Long-Chain-Fatty-Acid Coenzyme A Ligase | 13Z,16Z-Docosadienoic Acid + ATP + CoA => 13Z,16Z-Docosadienoyl Coenzyme A + AMP + Diphosphate | endoplasmic_reticulum | - | Acsl1 | -
Long-Chain-Fatty-Acid Coenzyme A Ligase | 13Z,16Z-Docosadienoic Acid + ATP + CoA => 13Z,16Z-Docosadienoyl Coenzyme A + AMP + Diphosphate | endoplasmic_reticulum | - | Acsl6 | -
Long-Chain-Fatty-Acid Coenzyme A Ligase | 13Z,16Z-Docosadienoic Acid + ATP + CoA => 13Z,16Z-Docosadienoyl Coenzyme A + AMP + Diphosphate | endoplasmic_reticulum | - | Acsl5 | -
2, 4-Dienoyl Coenzyme A Reductase (NADPH) | 2-Trans-Cis,Cis,Cis,Cis-4,8,11,14-Eicosapentaenoyl Coenzyme A + H+ + NADPH => Trans-3-Cis-8,11,14-Eicosatetraenoyl Coenzyme A + NADP+ | mitochondrion | - | Decr1 | -
Dodecenoyl Coenzyme A Isomerase | Trans-3-Cis-8,11,14-Eicosatetraenoyl Coenzyme A => Trans-2-Cis,Cis,Cis-8,11,14-Eicosatetraenoyl Coenzyme A | mitochondrion | - | Ech1 | -
Enoyl Coenzyme A Hydratase | Trans-2-Cis,Cis,Cis-8,11,14-Eicosatetraenoyl Coenzyme A + H2O => 3(S)-Hydroxy-Dihomo-Gama-Linolenoyl Coenzyme A | mitochondrion | - | Hadha | -
3-Hydroxyacyl Coenzyme A Dehydrogenase | 3(S)-Hydroxy-Dihomo-Gama-Linolenoyl Coenzyme A + NAD+ => 3-Oxo-Dihomo-Gama-Linolenoyl Coenzyme A + H+ + NADH | mitochondrion | - | Hsd17b10 | -
Acetyl Coenzyme A C-Acyltransferase | 3-Oxo-Dihomo-Gama-Linolenoyl Coenzyme A + CoA => Acetyl Coenzyme A + Gamma-Linolenoyl Coenzyme A | mitochondrion | - | Hadha | -
Acetyl Coenzyme A C-Acyltransferase | 4Z,7Z,10Z-Hexadecatrienoyl Coenzyme A + Acetyl Coenzyme A => 3-Oxo-6Z,9Z,12Z-Octadecatrienoyl Coenzyme A + CoA | mitochondrion | - | Hadha | -
3-Hydroxyacyl Coenzyme A Dehydrogenase (reversible) | 3-Oxo-6Z,9Z,12Z-Octadecatrienoyl Coenzyme A + H+ + NADH => 3(S)-Hydroxy-6Z,9Z,12Z-Octadecatrienoyl Coenzyme A + NAD+ | mitochondrion | - | Hsd17b10 | -
3-Hydroxyacyl Coenzyme A Dehydrogenase | 3(S)-Hydroxy-6Z,9Z,12Z-Octadecatrienoyl Coenzyme A + NAD+ => 3-Oxo-6Z,9Z,12Z-Octadecatrienoyl Coenzyme A + H+ + NADH | mitochondrion | - | Hsd17b10 | -
3-Hydroxyacyl Coenzyme A Dehydrogenase (reversible) | 3-Oxo-6Z,9Z,12Z-Octadecatrienoyl Coenzyme A + H+ + NADH => 3(S)-Hydroxy-6Z,9Z,12Z-Octadecatrienoyl Coenzyme A + NAD+ | mitochondrion | - | Hadha | -
3-Hydroxyacyl Coenzyme A Dehydrogenase | 3(S)-Hydroxy-6Z,9Z,12Z-Octadecatrienoyl Coenzyme A + NAD+ => 3-Oxo-6Z,9Z,12Z-Octadecatrienoyl Coenzyme A + H+ + NADH | mitochondrion | - | Hadha | -
3-Hydroxyacyl Coenzyme A Dehydrogenase (reversible) | 3-Oxo-6Z,9Z,12Z-Octadecatrienoyl Coenzyme A + H+ + NADH => 3(S)-Hydroxy-6Z,9Z,12Z-Octadecatrienoyl Coenzyme A + NAD+ | mitochondrion | - | Hadh | -
3-Hydroxyacyl Coenzyme A Dehydrogenase | 3(S)-Hydroxy-6Z,9Z,12Z-Octadecatrienoyl Coenzyme A + NAD+ => 3-Oxo-6Z,9Z,12Z-Octadecatrienoyl Coenzyme A + H+ + NADH | mitochondrion | - | Hadh | -
Acetyl Coenzyme A C-Acyltransferase (reversible) | 3-Oxo-6Z,9Z,12Z-Octadecatrienoyl Coenzyme A + CoA => 4Z,7Z,10Z-Hexadecatrienoyl Coenzyme A + Acetyl Coenzyme A | mitochondrion | - | Hadha | -
Acetyl Coenzyme A C-Acyltransferase | 4Z,7Z,10Z-Hexadecatrienoyl Coenzyme A + Acetyl Coenzyme A => 3-Oxo-6Z,9Z,12Z-Octadecatrienoyl Coenzyme A + CoA | mitochondrion | - | Hadhb | -
Acetyl Coenzyme A C-Acyltransferase (reversible) | 3-Oxo-6Z,9Z,12Z-Octadecatrienoyl Coenzyme A + CoA => 4Z,7Z,10Z-Hexadecatrienoyl Coenzyme A + Acetyl Coenzyme A | mitochondrion | - | Hadhb | -
Acetyl Coenzyme A C-Acyltransferase | 4Z,7Z,10Z-Hexadecatrienoyl Coenzyme A + Acetyl Coenzyme A => 3-Oxo-6Z,9Z,12Z-Octadecatrienoyl Coenzyme A + CoA | mitochondrion | - | Acaa2 | -
Acetyl Coenzyme A C-Acyltransferase (reversible) | 3-Oxo-6Z,9Z,12Z-Octadecatrienoyl Coenzyme A + CoA => 4Z,7Z,10Z-Hexadecatrienoyl Coenzyme A + Acetyl Coenzyme A | mitochondrion | - | Acaa2 | -
Medium-Chain Acyl Coenzyme A Dehydrogenase | 4Z,7Z,10Z-Hexadecatrienoyl Coenzyme A + Oxygen => 2E,4Z,7Z,10Z-Hexadecatetraenoyl Coenzyme A + Hydrogen Peroxide | mitochondrion | - | Acadvl | -
2, 4-Dienoyl Coenzyme A Reductase (NADPH) | 2E,4Z,7Z,10Z-Hexadecatetraenoyl Coenzyme A + H+ + NADPH => 3Z,7Z,10Z-Hexadecatrienoyl Coenzyme A + NADP+ | mitochondrion | - | Decr1 | -
2, 4-Dienoyl Coenzyme A Reductase (NADPH) (reversible) | 3Z,7Z,10Z-Hexadecatrienoyl Coenzyme A + NADP+ => 2E,4Z,7Z,10Z-Hexadecatetraenoyl Coenzyme A + H+ + NADPH | mitochondrion | - | Decr1 | -
2, 4-Dienoyl Coenzyme A Reductase (NADPH) | 2E,4Z,7Z,10Z-Hexadecatetraenoyl Coenzyme A + H+ + NADPH => 3Z,7Z,10Z-Hexadecatrienoyl Coenzyme A + NADP+ | mitochondrion | - | Decr2 | -
2, 4-Dienoyl Coenzyme A Reductase (NADPH) (reversible) | 3Z,7Z,10Z-Hexadecatrienoyl Coenzyme A + NADP+ => 2E,4Z,7Z,10Z-Hexadecatetraenoyl Coenzyme A + H+ + NADPH | mitochondrion | - | Decr2 | -
Medium-Chain Acyl Coenzyme A Dehydrogenase | 4Z,7Z,10Z-Hexadecatrienoyl Coenzyme A + Oxygen => 2E,4Z,7Z,10Z-Hexadecatetraenoyl Coenzyme A + Hydrogen Peroxide | mitochondrion | - | Acadl | -
Medium-Chain Acyl Coenzyme A Dehydrogenase | 4Z,7Z,10Z-Hexadecatrienoyl Coenzyme A + Oxygen => 2E,4Z,7Z,10Z-Hexadecatetraenoyl Coenzyme A + Hydrogen Peroxide | mitochondrion | - | Acadm | -
Medium-Chain Acyl Coenzyme A Dehydrogenase | 4Z,7Z,10Z-Hexadecatrienoyl Coenzyme A + Oxygen => 2E,4Z,7Z,10Z-Hexadecatetraenoyl Coenzyme A + Hydrogen Peroxide | mitochondrion | - | Acad9 | -
Medium-Chain Acyl Coenzyme A Dehydrogenase | FAD + Gamma-Linolenoyl Coenzyme A => 2E,6Z,9Z,12Z-Octadecatetraenoyl Coenzyme A + FADH2 | mitochondrion | - | Acadvl | -
Enoyl Coenzyme A Hydratase | 2E,6Z,9Z,12Z-Octadecatetraenoyl Coenzyme A + H2O => 3(S)-Hydroxy-6Z,9Z,12Z-Octadecatrienoyl Coenzyme A | mitochondrion | - | Hadha | -
Enoyl Coenzyme A Hydratase | 2E,6Z,9Z,12Z-Octadecatetraenoyl Coenzyme A + H2O => 3(S)-Hydroxy-6Z,9Z,12Z-Octadecatrienoyl Coenzyme A | mitochondrion | - | Echs1 | -
Medium-Chain Acyl Coenzyme A Dehydrogenase | FAD + Gamma-Linolenoyl Coenzyme A => 2E,6Z,9Z,12Z-Octadecatetraenoyl Coenzyme A + FADH2 | mitochondrion | - | Acadl | -
Medium-Chain Acyl Coenzyme A Dehydrogenase | FAD + Gamma-Linolenoyl Coenzyme A => 2E,6Z,9Z,12Z-Octadecatetraenoyl Coenzyme A + FADH2 | mitochondrion | - | Acadm | -
Medium-Chain Acyl Coenzyme A Dehydrogenase | FAD + Gamma-Linolenoyl Coenzyme A => 2E,6Z,9Z,12Z-Octadecatetraenoyl Coenzyme A + FADH2 | mitochondrion | - | Acad9 | -
Acetyl Coenzyme A C-Acyltransferase | 3-Oxo-Dihomo-Gama-Linolenoyl Coenzyme A + CoA => Acetyl Coenzyme A + Gamma-Linolenoyl Coenzyme A | mitochondrion | - | Hadhb | -
Acetyl Coenzyme A C-Acyltransferase | 3-Oxo-Dihomo-Gama-Linolenoyl Coenzyme A + CoA => Acetyl Coenzyme A + Gamma-Linolenoyl Coenzyme A | mitochondrion | - | Acaa2 | -
3-Hydroxyacyl Coenzyme A Dehydrogenase | 3(S)-Hydroxy-Dihomo-Gama-Linolenoyl Coenzyme A + NAD+ => 3-Oxo-Dihomo-Gama-Linolenoyl Coenzyme A + H+ + NADH | mitochondrion | - | Hadha | -
3-Hydroxyacyl Coenzyme A Dehydrogenase | 3(S)-Hydroxy-Dihomo-Gama-Linolenoyl Coenzyme A + NAD+ => 3-Oxo-Dihomo-Gama-Linolenoyl Coenzyme A + H+ + NADH | mitochondrion | - | Hadh | -
Enoyl Coenzyme A Hydratase | Trans-2-Cis,Cis,Cis-8,11,14-Eicosatetraenoyl Coenzyme A + H2O => 3(S)-Hydroxy-Dihomo-Gama-Linolenoyl Coenzyme A | mitochondrion | - | Echs1 | -
Dodecenoyl Coenzyme A Isomerase | Trans-3-Cis-8,11,14-Eicosatetraenoyl Coenzyme A => Trans-2-Cis,Cis,Cis-8,11,14-Eicosatetraenoyl Coenzyme A | mitochondrion | - | Eci1 | -
Dodecenoyl Coenzyme A Isomerase | Trans-3-Cis-8,11,14-Eicosatetraenoyl Coenzyme A => Trans-2-Cis,Cis,Cis-8,11,14-Eicosatetraenoyl Coenzyme A | mitochondrion | - | Eci2 | -
2, 4-Dienoyl Coenzyme A Reductase (NADPH) | 2-Trans-Cis,Cis,Cis,Cis-4,8,11,14-Eicosapentaenoyl Coenzyme A + H+ + NADPH => Trans-3-Cis-8,11,14-Eicosatetraenoyl Coenzyme A + NADP+ | mitochondrion | - | Decr2 | -
Medium-Chain Acyl Coenzyme A Dehydrogenase | Dihomo-Gamma-Linolenyl Coenzyme A + FAD => Trans-2-Cis,Cis,Cis-8,11,14-Eicosatetraenoyl Coenzyme A + FADH2 | mitochondrion | - | Acadvl | -
Medium-Chain Acyl Coenzyme A Dehydrogenase | Dihomo-Gamma-Linolenyl Coenzyme A + FAD => Trans-2-Cis,Cis,Cis-8,11,14-Eicosatetraenoyl Coenzyme A + FADH2 | mitochondrion | - | Acadl | -
Medium-Chain Acyl Coenzyme A Dehydrogenase | Dihomo-Gamma-Linolenyl Coenzyme A + FAD => Trans-2-Cis,Cis,Cis-8,11,14-Eicosatetraenoyl Coenzyme A + FADH2 | mitochondrion | - | Acadm | -
Medium-Chain Acyl Coenzyme A Dehydrogenase | Dihomo-Gamma-Linolenyl Coenzyme A + FAD => Trans-2-Cis,Cis,Cis-8,11,14-Eicosatetraenoyl Coenzyme A + FADH2 | mitochondrion | - | Acad9 | -
B-ketoacyl synthetase (palmitate, n-C16:0) | Acetyl Coenzyme A + 20 H+ + 7 Malonyl Coenzyme A + 14 NADPH => 7 CO2 + 8 CoA + 6 H2O + Hexadecanoate (N-C16:0) + 14 NADP+ | cytoplasm | 2.3.1.41, 2.3.1.85 | Fasn | -
Fatty acid synthase  n C180 | 3 H+ + Hexadecanoate (N-C16:0) + Malonyl Coenzyme A + 2 NADPH => CO2 + CoA + H2O + 2 NADP+ + Octadecanoate (N-C18:0) | cytoplasm | 2.3.1.85 | - | -
B-ketoacyl synthetase (palmitate, n-C16:0) | Acetyl Coenzyme A + 20 H+ + 7 Malonyl Coenzyme A + 14 NADPH => 7 CO2 + 8 CoA + 6 H2O + Hexadecanoate (N-C16:0) + 14 NADP+ | cytoplasm | 2.3.1.41, 2.3.1.85 | Fasn and Elovl6 and Elovl5 and Elovl2 | -
RE0569 | Arachidoyl Coenzyme A + H+ + Malonyl Coenzyme A => 3-Oxodocosanoyl Coenzyme A + CO2 + CoA | extracellular | - | Loxl2 | -
HMR 2558 | 15(S)-Hydroperoxy-Epe + H+ + NADH => 15S-Hydroperoxyeicosatetraenoate + NAD+ | cytoplasm | - | - | -
HMR 2560 | 15R-Hydroxy-5Z,8Z,11Z,13E,17Z-Eicosapentaenoic Acid + H2O + NAD+ => 15(S)-Hydroperoxy-Epe + H+ + NADH | cytoplasm | - | - | -
HMR 2560 (reversible) | 15(S)-Hydroperoxy-Epe + H+ + NADH => 15R-Hydroxy-5Z,8Z,11Z,13E,17Z-Eicosapentaenoic Acid + H2O + NAD+ | cytoplasm | - | - | -
HMR 2571 | 15R-Hydroxy-5Z,8Z,11Z,13E,17Z-Eicosapentaenoic Acid + H2O + NAD+ => 15(S)-Hydroperoxy-Epe + H+ + NADH | endoplasmic_reticulum | - | - | -
HMR 2571 (reversible) | 15(S)-Hydroperoxy-Epe + H+ + NADH => 15R-Hydroxy-5Z,8Z,11Z,13E,17Z-Eicosapentaenoic Acid + H2O + NAD+ | endoplasmic_reticulum | - | - | -

Subsystem: Fatty acid synthesis